Pyruvate metabolism - Helicobacter pylori Shi417
KEGG pathway hhr00620
Organism: Helicobacter pylori Shi417 (Prokaryotes > Bacteria > Campylobacterota > Helicobacter)
Projected from a reference pathway through KEGG orthologs, so not all of it need apply to this organism.
Class: Metabolism > Carbohydrate metabolism

Phosphate acetyltransferase-acetate kinase pathway, acetyl-CoA => acetate (module M00579, complete in this genome)
1) Acetyl-CoA <=> Acetyl phosphate. Acetyl-CoA + Orthophosphate <=> CoA + Acetyl phosphate (R00230, EC 2.3.1.8). Catalysed by phosphate acetyltransferase: HPSH417_04390.
2) Acetyl phosphate <=> Acetate. ATP + Acetate <=> ADP + Acetyl phosphate (R00315, EC 2.7.2.1). Catalysed by acetate kinase: HPSH417_04385.

Further reactions
  Pyruvate <=> Acetyl-CoA. 2 Reduced ferredoxin + Acetyl-CoA + CO2 + 2 H+ <=> 2 Oxidized ferredoxin + Pyruvate + CoA (R01196, EC 1.2.7.1, 1.2.7.11). Catalysed by pyruvate ferredoxin oxidoreductase alpha subunit: porA (HPSH417_05245); pyruvate ferredoxin oxidoreductase beta subunit: HPSH417_05250; pyruvate ferredoxin oxidoreductase delta subunit: porD (HPSH417_05240); pyruvate ferredoxin oxidoreductase gamma subunit: HPSH417_05235; 2-oxoglutarate/2-oxoacid ferredoxin oxidoreductase subunit alpha: oorA (HPSH417_02840); 2-oxoglutarate/2-oxoacid ferredoxin oxidoreductase subunit beta: oorB (HPSH417_02845).
  Pyruvate <=> Acetyl-CoA. Pyruvate + CoA + Oxidized flavodoxin <=> Acetyl-CoA + CO2 + Reduced flavodoxin (R10866, EC 1.2.8.1). Catalysed by pyruvate synthase (flavodoxin) subunit B: HPSH417_05250; pyruvate synthase (flavodoxin) subunit C: HPSH417_05235; pyruvate synthase (flavodoxin) subunit D: porD.
  Pyruvate <=> Phosphoenolpyruvate. ATP + Pyruvate + H2O <=> AMP + Phosphoenolpyruvate + Orthophosphate (R00199, EC 2.7.9.2). Catalysed by pyruvate, water dikinase: HPSH417_00580.
  Acetyl-CoA => Acetoacetyl-CoA. 2 Acetyl-CoA <=> CoA + Acetoacetyl-CoA (R00238, EC 2.3.1.9). Catalysed by acetyl-CoA C-acetyltransferase: HPSH417_03305.
  Acetyl-CoA => Malonyl-CoA. ATP + Acetyl-CoA + HCO3- <=> ADP + Orthophosphate + Malonyl-CoA (R00742, EC 6.4.1.2). Catalysed by acetyl-CoA carboxylase, biotin carboxylase subunit: HPSH417_05115; acetyl-CoA carboxylase carboxyl transferase subunit alpha: HPSH417_02670; acetyl-CoA carboxylase carboxyl transferase subunit beta: HPSH417_04630; acetyl-CoA carboxylase biotin carboxyl carrier protein: HPSH417_05110.
  (R)-Lactate => Pyruvate. (R)-Lactate + Acceptor <=> Pyruvate + Reduced acceptor (R00297, EC 1.1.99.6). Catalysed by D-lactate dehydrogenase: HPSH417_05990.
  (S)-Malate <=> Fumarate. (S)-Malate <=> Fumarate + H2O (R01082, EC 4.2.1.2). Catalysed by fumarate hydratase, class II: fumC (HPSH417_06510).
  Fumarate => Succinate. Quinone + Succinate <=> Hydroquinone + Fumarate (R02164, EC 1.3.5.1). Catalysed by succinate dehydrogenase flavoprotein subunit: HPSH417_00960; succinate dehydrogenase iron-sulfur subunit: frdB (HPSH417_00955); succinate dehydrogenase subunit C: HPSH417_00965.
  (S)-Malate <=> Oxaloacetate. (S)-Malate + FAD <=> Oxaloacetate + FADH2 (R01257, EC 1.1.5.4). Catalysed by malate dehydrogenase (quinone): HPSH417_00410.
  Ethanol <=> Acetaldehyde. Ethanol + NADP+ <=> Acetaldehyde + NADPH + H+ (R00746, EC 1.1.1.2). Catalysed by alcohol dehydrogenase (NADP+): HPSH417_05210.
  (R)-S-Lactoylglutathione => (R)-Lactate. (R)-S-Lactoylglutathione + H2O <=> Glutathione + (R)-Lactate (R01736, EC 3.1.2.6). Catalysed by hydroxyacylglutathione hydrolase: HPSH417_03935.

Modules complete in this genome
  Phosphate acetyltransferase-acetate kinase pathway, acetyl-CoA => acetate (M00579)
  Pyruvate oxidation, pyruvate => acetyl-CoA (M00307)
